One subsystem of Tepidimicrobiaceae_MAG_01__testmultiplegenomes_RAST_fbamodel_SEED_model (TheMEMOLab/SalmonMicrobialGenomeAtlas_SMGA), a genome-scale metabolic model of an organism or community that the file does not name: 7 reactions and 5 genes.
The model file names no subsystems; reactions are grouped by the subsystem or pathway that their identifiers have in BiGG, VMH, KEGG or MetaCyc, so a group may be only a fragment of its pathway.

reaction | equation | compartment | EC | gene rule | PMID
ATP:4-amino-5-hydroxymethyl-2-methylpyrimidine 5-phosphotransferase | ATP + Toxopyrimidine → ADP + H+ + 4-Amino-5-phosphomethyl-2-methylpyrimidine | cytosol_0 | 2.7.1.49 | Tepidimicrobiaceae_MAG_01__testmultiplegenomes.RAST.CDS.473 | -
ATP:4-amino-2-methyl-5-phosphomethylpyrimidine phosphotransferase | ATP + H+ + 4-Amino-5-phosphomethyl-2-methylpyrimidine → ADP + 4-Amino-2-methyl-5-diphosphomethylpyrimidine | cytosol_0 | 2.7.4.7 | Tepidimicrobiaceae_MAG_01__testmultiplegenomes.RAST.CDS.473 | -
2 methyl 4 amino 5 hydroxymethylpyrimidine diphosphate 4 methyl 5 2 phosphoethyl thiazole 2 methyl 4 aminopyridine 5 methenyltransferase | 4-Methyl-5--2-phosphoethyl-thiazole + 4-Amino-2-methyl-5-diphosphomethylpyrimidine → PPi + Thiamine phosphate | cytosol_0 | 2.5.1.3 | Tepidimicrobiaceae_MAG_01__testmultiplegenomes.RAST.CDS.474 | -
thiamine phosphate diphosphorylase | 2 H+ + 4-Amino-2-methyl-5-diphosphomethylpyrimidine + 2-(2-Carboxy-4-methylthiazol-5-yl)ethyl phosphate → CO2 + PPi + Thiamine phosphate | cytosol_0 | 2.5.1.3 | Tepidimicrobiaceae_MAG_01__testmultiplegenomes.RAST.CDS.474 | -
ATP thiamine diphosphotransferase | ATP + Thiamin → AMP + TPP + H+ | cytosol_0 | 2.7.6.2 | Tepidimicrobiaceae_MAG_01__testmultiplegenomes.RAST.CDS.1784 | -
ATP:4-methyl-5-(2-hydroxyethyl)-thiazole 2-phosphotransferase | ATP + 4-Methyl-5--2-hydroxyethyl-thiazole → ADP + H+ + 4-Methyl-5--2-phosphoethyl-thiazole | cytosol_0 | 2.7.1.50 | Tepidimicrobiaceae_MAG_01__testmultiplegenomes.RAST.CDS.475 or Tepidimicrobiaceae_MAG_01__testmultiplegenomes.RAST.CDS.886 | -
1-Deoxy-D-xylulose-5-phosphate pyruvate-lyase (carboxylating) | Pyruvate + H+ + Glyceraldehyde3-phosphate → CO2 + 1-deoxy-D-xylulose5-phosphate | cytosol_0 | 2.2.1.7 | unknown gene | -

Genes: Tepidimicrobiaceae_MAG_01__testmultiplegenomes.RAST.CDS.474, Tepidimicrobiaceae_MAG_01__testmultiplegenomes.RAST.CDS.473, Tepidimicrobiaceae_MAG_01__testmultiplegenomes.RAST.CDS.1784, Tepidimicrobiaceae_MAG_01__testmultiplegenomes.RAST.CDS.475, Tepidimicrobiaceae_MAG_01__testmultiplegenomes.RAST.CDS.886

Subsystem: Thiamine metabolism